One subsystem of AGORA2 Eubacterium sp 14 2, a genome-scale metabolic model of Eubacterium sp 14 2, version 2.01: 152 reactions and 20 genes (part 1 of 2).

- 14-methyl-hexa-decanoyl-ACP + CoA ⇌ acyl carrier protein + fa12coa,Anteiso-C17:0 CoA Anteisoheptadecanoyl-CoA in the cytosol. 14-methyl-hexa-decanoyl-ACP[acyl-carrier-protein] transferase (EC 2.3.1.180), encoded by C805_RS19020 or C805_RS16575 or C805_RS25420 or C805_RS19015 or C805_RS19005 or C805_RS25425 or C805_RS19025. MetaNetX MNXR53361.
- 2-methylbutanoyl-CoA(4-) + acyl carrier protein ⇌ 2-methylbutanoyl-ACP,2-methylbutyryl-ACP + CoA in the cytosol. 2-methylbutanoyl-CoA[acyl-carrier-protein] transferase (EC 2.3.1.180), encoded by C805_RS19015 or C805_RS25420 or C805_RS16575 or C805_RS19020 or C805_RS19025 or C805_RS25425 or C805_RS19005. MetaNetX MNXR53357.
- 12-methyl-tetra-decanoyl-ACP + CoA ⇌ acyl carrier protein + fa4coa,Anteiso-C15:0 CoA Anteisopentadecanoyl-CoA in the cytosol. 12-methyl-tetra-decanoyl-ACP[acyl-carrier-protein] transferase (EC 2.3.1.180), encoded by C805_RS19005 or C805_RS19025 or C805_RS25425 or C805_RS25420 or C805_RS16575 or C805_RS19020 or C805_RS19015. MetaNetX MNXR53360.
- acyl carrier protein + isobutyryl-CoA(4-) ⇌ 2-methylpropionyl-ACP,isobutyryl-ACP + CoA in the cytosol. 2-methylpropionyl-CoA[acyl-carrier-protein] transferase (EC 2.3.1.180), encoded by C805_RS19025 or C805_RS25425 or C805_RS19005 or C805_RS19015 or C805_RS25420 or C805_RS19020 or C805_RS16575. MetaNetX MNXR53359.
- 14-methyl-pentadecanoyl-ACP + CoA ⇌ acyl carrier protein + fa6coa,Iso-C16:0 CoA Isohexadecanoyl-CoA in the cytosol. 14-methyl-pentadecanoyl-ACP[acyl-carrier-protein] transferase (EC 2.3.1.180), encoded by C805_RS19015 or C805_RS25420 or C805_RS19020 or C805_RS16575 or C805_RS19025 or C805_RS25425 or C805_RS19005. MetaNetX MNXR53365.
- 15-methyl-hexa-decanoyl-ACP + CoA ⇌ acyl carrier protein + fa11coa, Iso-C17:0 CoA Isoheptadecanoyl-CoA in the cytosol. 15-methyl-hexa-decanoyl-ACP[acyl-carrier-protein] transferase (EC 2.3.1.180), encoded by C805_RS19015 or C805_RS19020 or C805_RS16575 or C805_RS25420 or C805_RS25425 or C805_RS19025 or C805_RS19005. MetaNetX MNXR53363.
- 13-methyl-tetra-decanoyl-ACP + CoA ⇌ acyl carrier protein + fa3coa,Iso-C15:0 CoA Isopentadecanoyl-CoA in the cytosol. 13-methyl-tetra-decanoyl-ACP[acyl-carrier-protein] transferase (EC 2.3.1.180), encoded by C805_RS16575 or C805_RS19020 or C805_RS25420 or C805_RS19015 or C805_RS19005 or C805_RS25425 or C805_RS19025. MetaNetX MNXR53362.
- 12-methyl-tridecanoyl-ACP + CoA ⇌ acyl carrier protein + fa1coa,Iso-C14:0 CoA Isotetradecanoyl-CoA in the cytosol. 12-methyl-tridecanoyl-ACP[acyl-carrier-protein] transferase (EC 2.3.1.180), encoded by C805_RS25420 or C805_RS16575 or C805_RS19020 or C805_RS19015 or C805_RS19005 or C805_RS19025 or C805_RS25425. MetaNetX MNXR53364.
- acyl carrier protein + Isovaleryl-CoA ⇌ 3-methylbutanoyl-ACP,isovaleryl-ACP + CoA in the cytosol. 3-methylbutanoyl-CoA[acyl-carrier-protein] transferase (EC 2.3.1.180), encoded by C805_RS19015 or C805_RS16575 or C805_RS19020 or C805_RS25420 or C805_RS25425 or C805_RS19025 or C805_RS19005. MetaNetX MNXR53358.
- CoA + Palmitoyl-ACP (n-C16:0ACP) ⇌ acyl carrier protein + Palmitoyl-CoA (n-C16:0CoA) in the cytosol. hexadecanoyl-ACP[acyl-carrier-protein] transferase (EC 2.3.1.180), encoded by C805_RS25420 or C805_RS19020 or C805_RS16575 or C805_RS19015 or C805_RS19005 or C805_RS19025 or C805_RS25425. MetaNetX MNXR78083.
- CoA + Octadecanoyl-ACP (n-C18:0ACP) ⇌ acyl carrier protein + Stearoyl-CoA (n-C18:0CoA) in the cytosol. stearyl-ACP[acyl-carrier-protein] transferase (EC 2.3.1.180), encoded by C805_RS19015 or C805_RS25420 or C805_RS16575 or C805_RS19020 or C805_RS19025 or C805_RS25425 or C805_RS19005. MetaNetX MNXR53368.
- CoA + Myristoyl-ACP (n-C14:0ACP) ⇌ acyl carrier protein + Tetradecanoyl-CoA (n-C14:0CoA) in the cytosol. tetradecanoyl-ACP[acyl-carrier-protein] transferase (EC 2.3.1.180), encoded by C805_RS19015 or C805_RS19020 or C805_RS16575 or C805_RS25420 or C805_RS25425 or C805_RS19025 or C805_RS19005. MetaNetX MNXR53366.
- 1-tetradecanoyl-sn-glycerol 3-phosphate + Tetradecanoyl-CoA (n-C14:0CoA) → CoA + 1,2-ditetradecanoyl-sn-glycerol 3-phosphate in the cytosol. myristoyl-1-acylglycerol-3-phosphate O-acyltransferase (EC 2.3.1.51), encoded by C805_RS08910. MetaNetX MNXR94333.
- CTP + H+ + 1,2-ditetradecanoyl-sn-glycerol 3-phosphate → CDP-1,2-ditetradecanoylglycerol + Diphosphate in the cytosol. CDP-diacylglycerol synthetase (n-C14:0) (EC 2.7.7.41), encoded by C805_RS16005. MetaNetX MNXR82152.
- CDP-1,2-ditetradecanoylglycerol + Glycerol 3-phosphate → CMP + H+ + Phosphatidylglycerophosphate (ditetradecanoyl, n-C14:0) in the cytosol. Phosphatidylglycerol synthase (n-C14:0) (EC 2.7.8.5), encoded by C805_RS15930. MetaNetX MNXR69693.
- CDP-1,2-ditetradecanoylglycerol + L-serine → CMP + H+ + phosphatidylserine (ditetradecanoyl, n-C14:0) in the cytosol. Phosphatidylserine syntase (n-C14:0) (EC 2.7.8.8), encoded by C805_RS23700. MetaNetX MNXR69813.
- H+ + phosphatidylserine (ditetradecanoyl, n-C14:0) → CO2 + phosphatidylethanolamine (ditetradecanoyl, n-C14:0) in the cytosol. Phosphatidylserine decarboxylase (n-C14:0) (EC 4.1.1.65), encoded by C805_RS11600. MetaNetX MNXR69802.
- 1-octadecanoyl-sn-glycerol 3-phosphate + Stearoyl-CoA (n-C18:0CoA) → CoA + 1,2-dioctadecanoyl-sn-glycerol 3-phosphate in the cytosol. stearoyl-1-acylglycerol-3-phosphate O-acyltransferase (EC 2.3.1.51), encoded by C805_RS08910. MetaNetX MNXR94334.
- CTP + H+ + 1,2-dioctadecanoyl-sn-glycerol 3-phosphate → CDP-1,2-dioctadecanoylglycerol + Diphosphate in the cytosol. CDP-diacylglycerol synthetase (n-C18:0) (EC 2.7.7.41), encoded by C805_RS16005. MetaNetX MNXR82154.
- CDP-1,2-dioctadecanoylglycerol + Glycerol 3-phosphate → CMP + H+ + Phosphatidylglycerophosphate (dioctadecanoyl, n-C18:0) in the cytosol. Phosphatidylglycerol synthase (n-C18:0) (EC 2.7.8.5), encoded by C805_RS15930. MetaNetX MNXR69698.
- H2O + Phosphatidylglycerophosphate (dioctadecanoyl, n-C18:0) → Phosphatidylglycerol (dioctadecanoyl, n-C18:0) + phosphate in the cytosol. phosphatidylglycerol phosphate phosphatase (n-C18:0) (EC 3.1.3.27), no gene assigned. MetaNetX MNXR69686.
- 2 Phosphatidylglycerol (dioctadecanoyl, n-C18:0) ⇌ cardiolipin (tetraoctadecanoyl, n-C18:0) + Glycerol in the cytosol. stearoyl-cardiolipin synthase (EC 2.7.8.-), encoded by C805_RS13385. MetaNetX MNXR80555.
- 2 Phosphatidylglycerol (ditetradecanoyl, n-C14:0) ⇌ cardiolipin (tetratetradecanoyl, n-C14:0) + Glycerol in the cytosol. myristoyl-cardiolipin synthase (EC 2.7.8.-), encoded by C805_RS13385. MetaNetX MNXR94338.
- 2 Phosphatidylglycerol (dihexadecanoyl, n-C16:0) ⇌ cardiolipin (tetrahexadecanoyl, n-C16:0) + Glycerol in the cytosol. palmitoyl-cardiolipin synthase (EC 2.7.8.-), encoded by C805_RS13385. MetaNetX MNXR80553.
- 2 Phosphatidylglycerol (12-methyl-tetradecanoyl, anteiso-C15) ⇌ cardiolipin (12-methyl-tetradecanoyl, anteiso-C15) + Glycerol in the cytosol. anteisopentadecanoyl-cardiolipin synthase (EC 2.7.8.-), encoded by C805_RS13385. MetaNetX MNXR80560.
- 2 Phosphatidylglycerol (14-methyl-hexadecanoyl, anteiso-C17) ⇌ cardiolipin (14-methyl-hexadecanoyl, anteiso-C17) + Glycerol in the cytosol. anteisoheptadecanoyl-cardiolipin synthase (EC 2.7.8.-), encoded by C805_RS13385. MetaNetX MNXR80557.
- 2 Phosphatidylglycerol (12-methyltridecanoyl, iso-C14) ⇌ cardiolipin (12-methyl-tridecanoyl, iso-C14) + Glycerol in the cytosol. isotetradecanoyl-cardiolipin synthase (EC 2.7.8.-), encoded by C805_RS13385. MetaNetX MNXR80558.
- 2 Phosphatidylglycerol (13-methyltetradecanoyl, iso-C15) ⇌ cardiolipin (13-methyl-tetradecanoyl, iso-C15) + Glycerol in the cytosol. isopentadecanoyl-cardiolipin synthase (EC 2.7.8.-), encoded by C805_RS13385. MetaNetX MNXR80559.
- 2 Phosphatidylglycerol (14-methylpentadecanoyl, iso-C16) ⇌ cardiolipin (14-methyl-pentadecanoyl, iso-C16) + Glycerol in the cytosol. isohexadecanoyl-cardiolipin synthase (EC 2.7.8.-), encoded by C805_RS13385. MetaNetX MNXR80561.
- 2 Phosphatidylglycerol (15-methyl-hexadecanoyl, iso-C17) ⇌ cardiolipin (15-methyl-hexadecanoyl, iso-C17) + Glycerol in the cytosol. isoheptadecanoyl-cardiolipin synthase (EC 2.7.8.-), encoded by C805_RS13385. MetaNetX MNXR80556.
- Glycerol + NAD+ → glycerone + H+ + NADH in the cytosol. Glycerol dehydrogenase (EC 1.1.1.6), encoded by C805_RS13835. MetaNetX MNXR69172.
- ATP + Glycerol → ADP + Glycerol 3-phosphate + H+ in the cytosol. Glycerol Kinase (EC 2.7.1.30), encoded by C805_RS18530. Rhea 21647; KEGG R00847; MetaNetX MNXR100348.
- Dodecanoyl-ACP (n-C12:0ACP) + Glycerol 3-phosphate → 1-acyl-sn-glycerol 3-phosphate(2-) + acyl carrier protein in the cytosol. glycerol-3-phosphate acyltransferase (C12:0) (EC 2.3.1.15), encoded by C805_RS17515 and C805_RS17135. MetaNetX MNXR55513.
- 1-acyl-sn-glycerol 3-phosphate(2-) + Dodecanoyl-ACP (n-C12:0ACP) → acyl carrier protein + 1,2-didodecanoyl-sn-glycerol 3-phosphate in the cytosol. 1-tetradecanoyl-sn-glycerol 3-phosphate O-acyltransferase (n-C12:0) (EC 2.3.1.51), encoded by C805_RS08910. MetaNetX MNXR68311.
- CTP + H+ + 1,2-didodecanoyl-sn-glycerol 3-phosphate → CDP-1,2-didodecanoylglycerol + Diphosphate in the cytosol. CDP-diacylglycerol synthetase (n-C12:0) (EC 2.7.7.41), encoded by C805_RS16005. MetaNetX MNXR68647.
- CDP-1,2-didodecanoylglycerol + Glycerol 3-phosphate → CMP + H+ + Phosphatidylglycerophosphate (didodecanoyl, n-C12:0) in the cytosol. Phosphatidylglycerol synthase (n-C12:0) (EC 2.7.8.5), encoded by C805_RS15930. MetaNetX MNXR69692.
- CDP-1,2-didodecanoylglycerol + L-serine → CMP + H+ + phosphatidylserine (didodecanoyl, n-C12:0) in the cytosol. Phosphatidylserine syntase (n-C12:0) (EC 2.7.8.8), encoded by C805_RS23700. MetaNetX MNXR69812.
- H+ + phosphatidylserine (didodecanoyl, n-C12:0) → CO2 + phosphatidylethanolamine (didodecanoyl, n-C12:0) in the cytosol. Phosphatidylserine decarboxylase (n-C12:0) (EC 4.1.1.65), encoded by C805_RS11600. MetaNetX MNXR84034.
- 1-acyl-sn-glycerol 3-phosphate(2-) + H2O → laurate + Glycerol 3-phosphate + H+ in the cytosol. Lysophospholipase L1 (2-acylglycerophosphotidate, n-C12:0) (EC 3.1.1.5), encoded by C805_RS19985 or C805_RS14220. MetaNetX MNXR3269.
- Glycerol 3-phosphate + Myristoyl-ACP (n-C14:0ACP) → 1-tetradecanoyl-sn-glycerol 3-phosphate + acyl carrier protein in the cytosol. glycerol-3-phosphate acyltransferase (C14:0) (EC 2.3.1.15), encoded by C805_RS17515 and C805_RS17135. MetaNetX MNXR69065.
- 1-tetradecanoyl-sn-glycerol 3-phosphate + Myristoyl-ACP (n-C14:0ACP) → acyl carrier protein + 1,2-ditetradecanoyl-sn-glycerol 3-phosphate in the cytosol. 1-tetradecanoyl-sn-glycerol 3-phosphate O-acyltransferase (n-C14:0) (EC 2.3.1.51), encoded by C805_RS08910. MetaNetX MNXR81582.
- 1-tetradecanoyl-sn-glycerol 3-phosphate + H2O → Glycerol 3-phosphate + H+ + tetradecanoate (n-C14:0) in the cytosol. Lysophospholipase L1 (2-acylglycerophosphotidate, n-C14:0) (EC 3.1.1.5), encoded by C805_RS19985 or C805_RS14220. MetaNetX MNXR3270.
- Glycerol 3-phosphate + cis-tetradec-7-enoyl-[acyl-carrier protein] (n-C14:1) → 1-tetradec-7-enoyl-sn-glycerol 3-phosphate + acyl carrier protein in the cytosol. glycerol-3-phosphate acyltransferase (C14:1) (EC 2.3.1.15), encoded by C805_RS17515 and C805_RS17135. MetaNetX MNXR69066.
- 1-tetradec-7-enoyl-sn-glycerol 3-phosphate + cis-tetradec-7-enoyl-[acyl-carrier protein] (n-C14:1) → acyl carrier protein + 1,2-ditetradec-7-enoyl-sn-glycerol 3-phosphate in the cytosol. 1-tetradec-7-enoyl-sn-glycerol 3-phosphate O-acyltransferase (n-C14:1) (EC 2.3.1.51), encoded by C805_RS08910. MetaNetX MNXR68313.
- CTP + H+ + 1,2-ditetradec-7-enoyl-sn-glycerol 3-phosphate → CDP-1,2-ditetradec-7-enoylglycerol + Diphosphate in the cytosol. CDP-diacylglycerol synthetase (n-C14:1) (EC 2.7.7.41), encoded by C805_RS16005. MetaNetX MNXR68649.
- CDP-1,2-ditetradec-7-enoylglycerol + Glycerol 3-phosphate → CMP + H+ + Phosphatidylglycerophosphate (ditetradec-7-enoyl, n-C14:1) in the cytosol. Phosphatidylglycerol synthase (n-C14:1) (EC 2.7.8.5), encoded by C805_RS15930. MetaNetX MNXR69694.
- CDP-1,2-ditetradec-7-enoylglycerol + L-serine → CMP + H+ + phosphatidylserine (ditetradec-7-enoyl, n-C14:1) in the cytosol. Phosphatidylserine syntase (n-C14:1) (EC 2.7.8.8), encoded by C805_RS23700. MetaNetX MNXR69814.
- H+ + phosphatidylserine (ditetradec-7-enoyl, n-C14:1) → CO2 + phosphatidylethanolamine (ditetradec-7-enoyl, n-C14:1) in the cytosol. Phosphatidylserine decarboxylase (n-C14:1) (EC 4.1.1.65), encoded by C805_RS11600. MetaNetX MNXR94266.
- 1-tetradec-7-enoyl-sn-glycerol 3-phosphate + H2O → Glycerol 3-phosphate + H+ + tetradecenoate (n-C14:1) in the cytosol. Lysophospholipase L1 (2-acylglycerophosphotidate, n-C14:1) (EC 3.1.1.5), encoded by C805_RS19985 or C805_RS14220. MetaNetX MNXR69333.
- Glycerol 3-phosphate + Palmitoyl-ACP (n-C16:0ACP) → 1-hexadecanoyl-sn-glycerol 3-phosphate + acyl carrier protein in the cytosol. glycerol-3-phosphate acyltransferase (C16:0) (EC 2.3.1.15), encoded by C805_RS17515 and C805_RS17135. MetaNetX MNXR69067.
- 1-hexadecanoyl-sn-glycerol 3-phosphate + Palmitoyl-CoA (n-C16:0CoA) → CoA + 1,2-dihexadecanoyl-sn-glycerol 3-phosphate in the cytosol. palmitoyl-1-acylglycerol-3-phosphate O-acyltransferase (EC 2.3.1.51), encoded by C805_RS08910. MetaNetX MNXR94332.
- CTP + H+ + 1,2-dihexadecanoyl-sn-glycerol 3-phosphate → CDP-1,2-dihexadecanoylglycerol + Diphosphate in the cytosol. CDP-diacylglycerol synthetase (n-C16:0) (EC 2.7.7.41), encoded by C805_RS16005. MetaNetX MNXR82153.
- CDP-1,2-dihexadecanoylglycerol + Glycerol 3-phosphate → CMP + H+ + Phosphatidylglycerophosphate (dihexadecanoyl, n-C16:0) in the cytosol. Phosphatidylglycerol synthase (n-C16:0) (EC 2.7.8.5), encoded by C805_RS15930. MetaNetX MNXR69695.
- CDP-1,2-dihexadecanoylglycerol + L-serine → CMP + H+ + phosphatidylserine (dihexadecanoyl, n-C16:0) in the cytosol. Phosphatidylserine syntase (n-C16:0) (EC 2.7.8.8), encoded by C805_RS23700. MetaNetX MNXR69815.
- H+ + phosphatidylserine (dihexadecanoyl, n-C16:0) → CO2 + phosphatidylethanolamine (dihexadecanoyl, n-C16:0) in the cytosol. Phosphatidylserine decarboxylase (n-C16:0) (EC 4.1.1.65), encoded by C805_RS11600. MetaNetX MNXR69804.
- 1-hexadecanoyl-sn-glycerol 3-phosphate + Palmitoyl-ACP (n-C16:0ACP) → acyl carrier protein + 1,2-dihexadecanoyl-sn-glycerol 3-phosphate in the cytosol. 1-hexadecanoyl-sn-glycerol 3-phosphate O-acyltransferase (n-C16:0) (EC 2.3.1.51), encoded by C805_RS08910. MetaNetX MNXR81583.
- 1-hexadecanoyl-sn-glycerol 3-phosphate + H2O → Glycerol 3-phosphate + H+ + Hexadecanoate (n-C16:0) in the cytosol. Lysophospholipase L1 (2-acylglycerophosphotidate, n-C16:0) (EC 3.1.1.5), encoded by C805_RS19985 or C805_RS14220. MetaNetX MNXR69334.
- Glycerol 3-phosphate + cis-hexadec-9-enoyl-[acyl-carrier protein] (n-C16:1) → 1-hexadec-9-enoyl-sn-glycerol 3-phosphate + acyl carrier protein in the cytosol. glycerol-3-phosphate acyltransferase (C16:1) (EC 2.3.1.15), encoded by C805_RS17515 and C805_RS17135. MetaNetX MNXR82925.
- 1-hexadec-9-enoyl-sn-glycerol 3-phosphate + cis-hexadec-9-enoyl-[acyl-carrier protein] (n-C16:1) → acyl carrier protein + 1,2-dihexadec-9-enoyl-sn-glycerol 3-phosphate in the cytosol. 1-hexadec-7-enoyl-sn-glycerol 3-phosphate O-acyltransferase (n-C16:1) (EC 2.3.1.51), encoded by C805_RS08910. MetaNetX MNXR81585.
- CTP + H+ + 1,2-dihexadec-9-enoyl-sn-glycerol 3-phosphate → CDP-1,2-dihexadec-9-enoylglycerol + Diphosphate in the cytosol. CDP-diacylglycerol synthetase (n-C16:1) (EC 2.7.7.41), encoded by C805_RS16005. MetaNetX MNXR68652.
- CDP-1,2-dihexadec-9-enoylglycerol + Glycerol 3-phosphate → CMP + H+ + Phosphatidylglycerophosphate (dihexadec-9-enoyl, n-C16:1) in the cytosol. Phosphatidylglycerol synthase (n-C16:1) (EC 2.7.8.5), encoded by C805_RS15930. MetaNetX MNXR69697.
- CDP-1,2-dihexadec-9-enoylglycerol + L-serine → CMP + H+ + phosphatidylserine (dihexadec-9-enoyl, n-C16:1) in the cytosol. Phosphatidylserine syntase (n-C16:1) (EC 2.7.8.8), encoded by C805_RS23700. MetaNetX MNXR69816.
- H+ + phosphatidylserine (dihexadec-9-enoyl, n-C16:1) → CO2 + phosphatidylethanolamine (dihexadec-9enoyl, n-C16:1) in the cytosol. Phosphatidylserine decarboxylase (n-C16:1) (EC 4.1.1.65), encoded by C805_RS11600. MetaNetX MNXR84036.
- 1-hexadec-9-enoyl-sn-glycerol 3-phosphate + H2O → Glycerol 3-phosphate + H+ + Hexadecenoate (n-C16:1) in the cytosol. Lysophospholipase L1 (2-acylglycerophosphotidate, n-C16:1) (EC 3.1.1.5), encoded by C805_RS19985 or C805_RS14220. MetaNetX MNXR80380.
- Glycerol 3-phosphate + Octadecanoyl-ACP (n-C18:0ACP) → 1-octadecanoyl-sn-glycerol 3-phosphate + acyl carrier protein in the cytosol. glycerol-3-phosphate acyltransferase (C18:0) (EC 2.3.1.15), encoded by C805_RS17135 and C805_RS17515. MetaNetX MNXR82926.
- 1-octadecanoyl-sn-glycerol 3-phosphate + Octadecanoyl-ACP (n-C18:0ACP) → acyl carrier protein + 1,2-dioctadecanoyl-sn-glycerol 3-phosphate in the cytosol. 1-octadecanoyl-sn-glycerol 3-phosphate O-acyltransferase (n-C18:0) (EC 2.3.1.51), encoded by C805_RS08910. MetaNetX MNXR81586.
- 1-octadecanoyl-sn-glycerol 3-phosphate + H2O → Glycerol 3-phosphate + H+ + octadecanoate (n-C18:0) in the cytosol. Lysophospholipase L1 (2-acylglycerophosphotidate, n-C18:0) (EC 3.1.1.5), encoded by C805_RS19985 or C805_RS14220. MetaNetX MNXR69336.
- Glycerol 3-phosphate + cis-octadec-11-enoyl-[acyl-carrier protein] (n-C18:1) → 1-octadec-11-enoyl-sn-glycerol 3-phosphate + acyl carrier protein in the cytosol. glycerol-3-phosphate acyltransferase (C18:1) (EC 2.3.1.15), encoded by C805_RS17135 and C805_RS17515. MetaNetX MNXR82928.
- 1-octadec-11-enoyl-sn-glycerol 3-phosphate + cis-octadec-11-enoyl-[acyl-carrier protein] (n-C18:1) → acyl carrier protein + 1,2-dioctadec-11-enoyl-sn-glycerol 3-phosphate in the cytosol. 1-octadec-7-enoyl-sn-glycerol 3-phosphate O-acyltransferase (n-C18:1) (EC 2.3.1.51), encoded by C805_RS08910. MetaNetX MNXR81588.
- CTP + H+ + 1,2-dioctadec-11-enoyl-sn-glycerol 3-phosphate → CDP-1,2-dioctadec-11-enoylglycerol + Diphosphate in the cytosol. CDP-diacylglycerol synthetase (n-C18:1) (EC 2.7.7.41), encoded by C805_RS16005. MetaNetX MNXR68654.
- CDP-1,2-dioctadec-11-enoylglycerol + Glycerol 3-phosphate → CMP + H+ + Phosphatidylglycerophosphate (dioctadec-11-enoyl, n-C18:1) in the cytosol. Phosphatidylglycerol synthase (n-C18:1) (EC 2.7.8.5), encoded by C805_RS15930. MetaNetX MNXR69699.
- CDP-1,2-dioctadec-11-enoylglycerol + L-serine → CMP + H+ + phosphatidylserine (dioctadec-11-enoyl, n-C18:1) in the cytosol. Phosphatidylserine syntase (n-C18:1) (EC 2.7.8.8), encoded by C805_RS23700. MetaNetX MNXR69818.
- H+ + phosphatidylserine (dioctadec-11-enoyl, n-C18:1) → CO2 + phosphatidylethanolamine (dioctadec-11-enoyl, n-C18:1) in the cytosol. Phosphatidylserine decarboxylase (n-C18:1) (EC 4.1.1.65), encoded by C805_RS11600. MetaNetX MNXR69807.
- 1-octadec-11-enoyl-sn-glycerol 3-phosphate + H2O → Glycerol 3-phosphate + H+ + octadecenoate (n-C18:1) in the cytosol. Lysophospholipase L1 (2-acylglycerophosphotidate, n-C18:1) (EC 3.1.1.5), encoded by C805_RS19985 or C805_RS14220. MetaNetX MNXR69337.
- fa4coa,Anteiso-C15:0 CoA Anteisopentadecanoyl-CoA + Glycerol 3-phosphate + H+ → 1-anteisopentadecanoyl-sn-glycerol 3-phosphate (12-methyl-tetradecanoyl, anteiso-C15) + CoA in the cytosol. anteisopentadecanoyl-glycerol-3-phosphate O-acyltransferase (EC 2.3.1.15), encoded by C805_RS17515 and C805_RS17135. MetaNetX MNXR28666.
- 1-anteisopentadecanoyl-sn-glycerol 3-phosphate (12-methyl-tetradecanoyl, anteiso-C15) + fa4coa,Anteiso-C15:0 CoA Anteisopentadecanoyl-CoA → CoA + H+ + 1,2-dianteisopentadecanoyl-sn-glycerol 3-phosphate (12-methyl-tetradecanoyl, anteiso-C15) in the cytosol. anteisopentadecanoyl-1-acylglycerol-3-phosphate O-acyltransferase (EC 2.3.1.51), encoded by C805_RS08910. MetaNetX MNXR28675.
- CTP + H+ + 1,2-dianteisopentadecanoyl-sn-glycerol 3-phosphate (12-methyl-tetradecanoyl, anteiso-C15) → CDP-1,2-dianteisopentadecanoylglycerol (12-methyl-tetradecanoyl, anteiso-C15) + Diphosphate in the cytosol. anteisopentadecanoyl-phosphatidate cytidylyltransferase (EC 2.7.7.41), encoded by C805_RS16005. MetaNetX MNXR80505.
- CDP-1,2-dianteisopentadecanoylglycerol (12-methyl-tetradecanoyl, anteiso-C15) + Glycerol 3-phosphate → CMP + H+ + Phosphatidylglycerophosphate (12-methyl-tetradecanoyl, anteiso-C15) in the cytosol. anteisopentadecanoyl-CDPdiacylglycerolsn-glycerol-3-phosphate 3-phosphatidyltransferase (EC 2.7.8.5), encoded by C805_RS15930. MetaNetX MNXR28720.
- CDP-1,2-dianteisopentadecanoylglycerol (12-methyl-tetradecanoyl, anteiso-C15) + L-serine → CMP + H+ + Phosphatidylserine (12-methyl-tetradecanoyl, anteiso-C15) in the cytosol. anteisopentadecanoyl-CDPdiacylglycerol-serine O-phosphatidyltransferase (EC 2.7.8.8), encoded by C805_RS23700. MetaNetX MNXR28687.

Subsystem: Glycerophospholipid metabolism